One subsystem of AGORA2 Escherichia coli KTE158, a genome-scale metabolic model of Escherichia coli KTE158, version 2.01: 1151 reactions (part 1 of 6).

reaction | equation | compartment | EC | gene rule | PMID
1,5-Diaminopentane diffusion extracellular to periplasm | 1,5-Diaminopentane [extracellular space] ⇌ 1,5-Diaminopentane [periplasm] | several | - | - | -
Lysine/Cadaverine antiporter, periplasmatic | 1,5-Diaminopentane [cytosol] + H+ [periplasm] + L-lysine [periplasm] ⇌ 1,5-Diaminopentane [periplasm] + H+ [cytosol] + L-lysine [cytosol] | several | - | - | -
L-lysine reversible transport via proton symport, periplasmatic | H+ [periplasm] + L-lysine [periplasm] ⇌ H+ [cytosol] + L-lysine [cytosol] | several | - | - | -
L-lysine transport out via proton antiport (cytoplasm to extracellular), periplasmatic | H+ [periplasm] + L-lysine [cytosol] → H+ [cytosol] + L-lysine [periplasm] | several | - | - | -
L-lysine diffusion extracellular to periplasm | L-lysine [extracellular space] ⇌ L-lysine [periplasm] | several | - | - | -
1,5-Diaminopentane (cadaverine) export, periplasmatic | 1,5-Diaminopentane [cytosol] → 1,5-Diaminopentane [periplasm] | several | - | - | -
1-hydroxy S-ibuprofen-glucuronide diffusion extracellular to periplasm | 1-hydroxy S-ibuprofen-glucuronide [extracellular space] ⇌ 1-hydroxy S-ibuprofen-glucuronide [periplasm] | several | - | - | -
Glucuronate transport in via proton symport (in),1-hydroxy S-ibuprofen-glucuronide, periplasmatic | 1-hydroxy S-ibuprofen-glucuronide [periplasm] + H+ [periplasm] → 1-hydroxy S-ibuprofen-glucuronide [cytosol] + H+ [cytosol] | several | - | - | -
beta-glucuronidase reaction product export,1-hydroxy S-ibuprofen, periplasmatic | 1-hydroxy S-ibuprofen [cytosol] → 1-hydroxy S-ibuprofen [periplasm] | several | - | - | -
1-hydroxy S-ibuprofen diffusion extracellular to periplasm | 1-hydroxy S-ibuprofen [extracellular space] ⇌ 1-hydroxy S-ibuprofen [periplasm] | several | - | - | -
1-OH-midazolam-glucuronide diffusion extracellular to periplasm | 1-OH-midazolam-glucuronide [extracellular space] ⇌ 1-OH-midazolam-glucuronide [periplasm] | several | - | - | -
Glucuronate transport in via proton symport 1-OH-midazolam-glucuronide, periplasmatic | 1-OH-midazolam-glucuronide [periplasm] + H+ [periplasm] → 1-OH-midazolam-glucuronide [cytosol] + H+ [cytosol] | several | - | - | -
beta-glucuronidase reaction product export 1-OH-midazolam, periplasmatic | 1-OH-midazolam [cytosol] → 1-OH-midazolam [periplasm] | several | - | - | -
1-OH-midazolam diffusion extracellular to periplasm | 1-OH-midazolam [extracellular space] ⇌ 1-OH-midazolam [periplasm] | several | - | - | -
2-Dehydro-3-deoxy-D-gluconate diffusion extracellular to periplasm | 2-Dehydro-3-deoxy-D-gluconate [extracellular space] ⇌ 2-Dehydro-3-deoxy-D-gluconate [periplasm] | several | - | - | -
2-dehydro-3-deoxy-D-gluconate transport via proton symport, reversible, periplasmatic | 2-Dehydro-3-deoxy-D-gluconate [periplasm] + H+ [periplasm] ⇌ 2-Dehydro-3-deoxy-D-gluconate [cytosol] + H+ [cytosol] | several | - | - | -
2-Demethylmenaquinone 8 diffusion extracellular to periplasm | 2-Demethylmenaquinone 8 [extracellular space] ⇌ 2-Demethylmenaquinone 8 [periplasm] | several | - | - | -
2-Demethylmenaquinone 8 uptake via ABC transporter, periplasmatic | 2-Demethylmenaquinone 8 [periplasm] + ATP [cytosol] + H2O [cytosol] → 2-Demethylmenaquinone 8 [cytosol] + ADP [cytosol] + H+ [cytosol] + phosphate [cytosol] | several | - | - | -
2-hydroxy-atorvastatin-acyl-glucuronide diffusion extracellular to periplasm | 2-hydroxy-atorvastatin-acyl-glucuronide [extracellular space] ⇌ 2-hydroxy-atorvastatin-acyl-glucuronide [periplasm] | several | - | - | -
Glucuronate transport in via proton symport 2-hydroxy-atorvastatin-acyl-glucuronide, periplasmatic | 2-hydroxy-atorvastatin-acyl-glucuronide [periplasm] + H+ [periplasm] → 2-hydroxy-atorvastatin-acyl-glucuronide [cytosol] + H+ [cytosol] | several | - | - | -
beta-glucuronidase reaction product export 2-hydroxy-atorvastatin-acid / ortho-hydroxy-atorvastatin acid, periplasmatic | 2-hydroxy-atorvastatin-acid / ortho-hydroxy-atorvastatin acid [cytosol] → 2-hydroxy-atorvastatin-acid / ortho-hydroxy-atorvastatin acid [periplasm] | several | - | - | -
2-hydroxy-atorvastatin-acid / ortho-hydroxy-atorvastatin acid diffusion extracellular to periplasm | 2-hydroxy-atorvastatin-acid / ortho-hydroxy-atorvastatin acid [extracellular space] ⇌ 2-hydroxy-atorvastatin-acid / ortho-hydroxy-atorvastatin acid [periplasm] | several | - | - | -
2-hydroxy-atorvastatin-lactone-glucuronide diffusion extracellular to periplasm | 2-hydroxy-atorvastatin-lactone-glucuronide [extracellular space] ⇌ 2-hydroxy-atorvastatin-lactone-glucuronide [periplasm] | several | - | - | -
Glucuronate transport in via proton symport 2-hydroxy-atorvastatin-lactone-glucuronide, periplasmatic | 2-hydroxy-atorvastatin-lactone-glucuronide [periplasm] + H+ [periplasm] → 2-hydroxy-atorvastatin-lactone-glucuronide [cytosol] + H+ [cytosol] | several | - | - | -
beta-glucuronidase reaction product export 2-hydroxy-atorvastatin-lactone / ortho-hydroxy-atorvastatin lactone, periplasmatic | 2-hydroxy-atorvastatin-lactone / ortho-hydroxy-atorvastatin lactone [cytosol] → 2-hydroxy-atorvastatin-lactone / ortho-hydroxy-atorvastatin lactone [periplasm] | several | - | - | -
2-hydroxy-atorvastatin-lactone / ortho-hydroxy-atorvastatin lactone diffusion extracellular to periplasm | 2-hydroxy-atorvastatin-lactone / ortho-hydroxy-atorvastatin lactone [extracellular space] ⇌ 2-hydroxy-atorvastatin-lactone / ortho-hydroxy-atorvastatin lactone [periplasm] | several | - | - | -
2-hydroxy S-ibuprofen-glucuronide diffusion extracellular to periplasm | 2-hydroxy S-ibuprofen-glucuronide [extracellular space] ⇌ 2-hydroxy S-ibuprofen-glucuronide [periplasm] | several | - | - | -
Glucuronate transport in via proton symport (in),2-hydroxy S-ibuprofen-glucuronide, periplasmatic | 2-hydroxy S-ibuprofen-glucuronide [periplasm] + H+ [periplasm] → 2-hydroxy S-ibuprofen-glucuronide [cytosol] + H+ [cytosol] | several | - | - | -
beta-glucuronidase reaction product export,2-hydroxy-S-ibuprofen, periplasmatic | 2-hydroxy-S-ibuprofen [cytosol] → 2-hydroxy-S-ibuprofen [periplasm] | several | - | - | -
2-hydroxy-S-ibuprofen diffusion extracellular to periplasm | 2-hydroxy-S-ibuprofen [extracellular space] ⇌ 2-hydroxy-S-ibuprofen [periplasm] | several | - | - | -
2-Oxobutanoate diffusion extracellular to periplasm | 2-Oxobutanoate [extracellular space] ⇌ 2-Oxobutanoate [periplasm] | several | - | - | -
2-Oxobutanoate transport via proton symport, reversible, periplasmatic | 2-Oxobutanoate [periplasm] + H+ [periplasm] ⇌ 2-Oxobutanoate [cytosol] + H+ [cytosol] | several | - | - | -
2-Hydroxy Carbamazepine Glucuronide diffusion extracellular to periplasm | 2-Hydroxy Carbamazepine Glucuronide [extracellular space] ⇌ 2-Hydroxy Carbamazepine Glucuronide [periplasm] | several | - | - | -
Glucuronate transport in via proton symport 2-Hydroxy Carbamazepine Glucuronide, periplasmatic | 2-Hydroxy Carbamazepine Glucuronide [periplasm] + H+ [periplasm] → 2-Hydroxy Carbamazepine Glucuronide [cytosol] + H+ [cytosol] | several | - | - | -
beta-glucuronidase reaction product export 2-Hydroxycarbamazepine, periplasmatic | 2-Hydroxycarbamazepine [cytosol] → 2-Hydroxycarbamazepine [periplasm] | several | - | - | -
2-Hydroxycarbamazepine diffusion extracellular to periplasm | 2-Hydroxycarbamazepine [extracellular space] ⇌ 2-Hydroxycarbamazepine [periplasm] | several | - | - | -
2-Hydroxymetronidazole Glucuronide diffusion extracellular to periplasm | 2-Hydroxymetronidazole Glucuronide [extracellular space] ⇌ 2-Hydroxymetronidazole Glucuronide [periplasm] | several | - | - | -
Glucuronate transport in via proton symport 2-Hydroxymetronidazole Glucuronide, periplasmatic | 2-Hydroxymetronidazole Glucuronide [periplasm] + H+ [periplasm] → 2-Hydroxymetronidazole Glucuronide [cytosol] + H+ [cytosol] | several | - | - | -
beta-glucuronidase reaction product export 2-Hydroxymetronidazole, periplasmatic | 2-Hydroxymetronidazole [cytosol] → 2-Hydroxymetronidazole [periplasm] | several | - | - | -
2-Hydroxymetronidazole diffusion extracellular to periplasm | 2-Hydroxymetronidazole [extracellular space] ⇌ 2-Hydroxymetronidazole [periplasm] | several | - | - | -
L-dopa diffusion extracellular to periplasm | L-dopa [extracellular space] ⇌ L-dopa [periplasm] | several | - | - | -
L-Dopa/Dopamine antiport, periplasmatic | L-dopa [periplasm] + Dopamine [cytosol] ⇌ L-dopa [cytosol] + Dopamine [periplasm] | several | - | - | -
Dopamine diffusion extracellular to periplasm | Dopamine [extracellular space] ⇌ Dopamine [periplasm] | several | - | - | -
3-hydroxy S-ibuprofen-glucuronide diffusion extracellular to periplasm | 3-hydroxy S-ibuprofen-glucuronide [extracellular space] ⇌ 3-hydroxy S-ibuprofen-glucuronide [periplasm] | several | - | - | -
Glucuronate transport in via proton symport (in),3-hydroxy S-ibuprofen-glucuronide, periplasmatic | 3-hydroxy S-ibuprofen-glucuronide [periplasm] + H+ [periplasm] → 3-hydroxy S-ibuprofen-glucuronide [cytosol] + H+ [cytosol] | several | - | - | -
beta-glucuronidase reaction product export,3-hydroxy S-ibuprofen, periplasmatic | 3-hydroxy S-ibuprofen [cytosol] → 3-hydroxy S-ibuprofen [periplasm] | several | - | - | -
3-hydroxy S-ibuprofen diffusion extracellular to periplasm | 3-hydroxy S-ibuprofen [extracellular space] ⇌ 3-hydroxy S-ibuprofen [periplasm] | several | - | - | -
beta-glucuronidase reaction product export 3-methoxy-acetaminophen, periplasmatic | 3-methoxy-acetaminophen [cytosol] → 3-methoxy-acetaminophen [periplasm] | several | - | - | -
3-methoxy-acetaminophen diffusion extracellular to periplasm | 3-methoxy-acetaminophen [extracellular space] ⇌ 3-methoxy-acetaminophen [periplasm] | several | - | - | -
3-Hydroxy Carbamazepine Glucuronide diffusion extracellular to periplasm | 3-Hydroxy Carbamazepine Glucuronide [extracellular space] ⇌ 3-Hydroxy Carbamazepine Glucuronide [periplasm] | several | - | - | -
Glucuronate transport in via proton symport 3-Hydroxy Carbamazepine Glucuronide, periplasmatic | 3-Hydroxy Carbamazepine Glucuronide [periplasm] + H+ [periplasm] → 3-Hydroxy Carbamazepine Glucuronide [cytosol] + H+ [cytosol] | several | - | - | -
beta-glucuronidase reaction product export 3-Hydroxycarbamazepine, periplasmatic | 3-Hydroxycarbamazepine [cytosol] → 3-Hydroxycarbamazepine [periplasm] | several | - | - | -
3-Hydroxycarbamazepine diffusion extracellular to periplasm | 3-Hydroxycarbamazepine [extracellular space] ⇌ 3-Hydroxycarbamazepine [periplasm] | several | - | - | -
3-Hydroxydesloratadine Glucuronide diffusion extracellular to periplasm | 3-Hydroxydesloratadine Glucuronide [extracellular space] ⇌ 3-Hydroxydesloratadine Glucuronide [periplasm] | several | - | - | -
Glucuronate transport in via proton symport 3-Hydroxydesloratadine Glucuronide, periplasmatic | 3-Hydroxydesloratadine Glucuronide [periplasm] + H+ [periplasm] → 3-Hydroxydesloratadine Glucuronide [cytosol] + H+ [cytosol] | several | - | - | -
beta-glucuronidase reaction product export 3-Hydroxydesloratadine, periplasmatic | 3-Hydroxydesloratadine [cytosol] → 3-Hydroxydesloratadine [periplasm] | several | - | - | -
3-Hydroxydesloratadine diffusion extracellular to periplasm | 3-Hydroxydesloratadine [extracellular space] ⇌ 3-Hydroxydesloratadine [periplasm] | several | - | - | -
3-Hydroxy N-Desethylamiodarone Glucuronide (3-Hydroxy_MDEA_Glc) (M15) diffusion extracellular to periplasm | 3-Hydroxy N-Desethylamiodarone Glucuronide (3-Hydroxy_MDEA_Glc) (M15) [extracellular space] ⇌ 3-Hydroxy N-Desethylamiodarone Glucuronide (3-Hydroxy_MDEA_Glc) (M15) [periplasm] | several | - | - | -
Glucuronate transport in via proton symport 3-Hydroxy N-Desethylamiodarone Glucuronide (3-Hydroxy_MDEA_Glc) (M15), periplasmatic | 3-Hydroxy N-Desethylamiodarone Glucuronide (3-Hydroxy_MDEA_Glc) (M15) [periplasm] + H+ [periplasm] → 3-Hydroxy N-Desethylamiodarone Glucuronide (3-Hydroxy_MDEA_Glc) (M15) [cytosol] + H+ [cytosol] | several | - | - | -
beta-glucuronidase reaction product export 3-Hydroxy N-Desethylamiodarone (3-Hydroxy_MDEA) (M8), periplasmatic | 3-Hydroxy N-Desethylamiodarone (3-Hydroxy_MDEA) (M8) [cytosol] → 3-Hydroxy N-Desethylamiodarone (3-Hydroxy_MDEA) (M8) [periplasm] | several | - | - | -
3-Hydroxy N-Desethylamiodarone (3-Hydroxy_MDEA) (M8) diffusion extracellular to periplasm | 3-Hydroxy N-Desethylamiodarone (3-Hydroxy_MDEA) (M8) [extracellular space] ⇌ 3-Hydroxy N-Desethylamiodarone (3-Hydroxy_MDEA) (M8) [periplasm] | several | - | - | -
3-Hydroxymorphinan O-Glucuronide diffusion extracellular to periplasm | 3-Hydroxymorphinan O-Glucuronide [extracellular space] ⇌ 3-Hydroxymorphinan O-Glucuronide [periplasm] | several | - | - | -
Glucuronate transport in via proton symport 3-Hydroxymorphinan O-Glucuronide, periplasmatic | 3-Hydroxymorphinan O-Glucuronide [periplasm] + H+ [periplasm] → 3-Hydroxymorphinan O-Glucuronide [cytosol] + H+ [cytosol] | several | - | - | -
beta-glucuronidase reaction product export 3-Hydroxymorphinan, periplasmatic | 3-Hydroxymorphinan [cytosol] → 3-Hydroxymorphinan [periplasm] | several | - | - | -
3-Hydroxymorphinan diffusion extracellular to periplasm | 3-Hydroxymorphinan [extracellular space] ⇌ 3-Hydroxymorphinan [periplasm] | several | - | - | -
4-Aminobutanoate diffusion extracellular to periplasm | 4-Aminobutanoate [extracellular space] ⇌ 4-Aminobutanoate [periplasm] | several | - | - | -
4-aminobutyrate reversible transport in via proton symport, irreversible, periplasmatic | 4-Aminobutanoate [periplasm] + H+ [periplasm] → 4-Aminobutanoate [cytosol] + H+ [cytosol] | several | - | - | -
4-aminobutyrate/glutamate antiport, periplasmatic | 4-Aminobutanoate [cytosol] + L-glutamate [periplasm] ⇌ 4-Aminobutanoate [periplasm] + L-glutamate [cytosol] | several | - | - | -
4-Aminobenzoate diffusion extracellular to periplasm | 4-Aminobenzoate [extracellular space] ⇌ 4-Aminobenzoate [periplasm] | several | - | - | -
4-aminobenzoic acid transport via proton symport, periplasmatic | 4-Aminobenzoate [periplasm] + H+ [periplasm] → 4-Aminobenzoate [cytosol] + H+ [cytosol] | several | - | - | -
4-Dehydroxytempol 1-O-Glucuronide diffusion extracellular to periplasm | 4-Dehydroxytempol 1-O-Glucuronide [extracellular space] ⇌ 4-Dehydroxytempol 1-O-Glucuronide [periplasm] | several | - | - | -
Glucuronate transport in via proton symport 4-Dehydroxytempol 1-O-Glucuronide, periplasmatic | 4-Dehydroxytempol 1-O-Glucuronide [periplasm] + H+ [periplasm] → 4-Dehydroxytempol 1-O-Glucuronide [cytosol] + H+ [cytosol] | several | - | - | -
beta-glucuronidase reaction product export 4-Dehydroxytempol, periplasmatic | 4-Dehydroxytempol [cytosol] → 4-Dehydroxytempol [periplasm] | several | - | - | -
4-Dehydroxytempol diffusion extracellular to periplasm | 4-Dehydroxytempol [extracellular space] ⇌ 4-Dehydroxytempol [periplasm] | several | - | - | -
4-OH-midazolam-glucuronide diffusion extracellular to periplasm | 4-OH-midazolam-glucuronide [extracellular space] ⇌ 4-OH-midazolam-glucuronide [periplasm] | several | - | - | -
Glucuronate transport in via proton symport 4-OH-midazolam-glucuronide, periplasmatic | 4-OH-midazolam-glucuronide [periplasm] + H+ [periplasm] → 4-OH-midazolam-glucuronide [cytosol] + H+ [cytosol] | several | - | - | -
beta-glucuronidase reaction product export 4-OH-midazolam, periplasmatic | 4-OH-midazolam [cytosol] → 4-OH-midazolam [periplasm] | several | - | - | -
4-OH-midazolam diffusion extracellular to periplasm | 4-OH-midazolam [extracellular space] ⇌ 4-OH-midazolam [periplasm] | several | - | - | -
4-Hydroxydiclofenac Glucuronide diffusion extracellular to periplasm | 4-Hydroxydiclofenac Glucuronide [extracellular space] ⇌ 4-Hydroxydiclofenac Glucuronide [periplasm] | several | - | - | -
Glucuronate transport in via proton symport 4-Hydroxydiclofenac Glucuronide, periplasmatic | 4-Hydroxydiclofenac Glucuronide [periplasm] + H+ [periplasm] → 4-Hydroxydiclofenac Glucuronide [cytosol] + H+ [cytosol] | several | - | - | -
beta-glucuronidase reaction product export 4-Hydroxydiclofenac, periplasmatic | 4-Hydroxydiclofenac [cytosol] → 4-Hydroxydiclofenac [periplasm] | several | - | - | -
4-Hydroxydiclofenac diffusion extracellular to periplasm | 4-Hydroxydiclofenac [extracellular space] ⇌ 4-Hydroxydiclofenac [periplasm] | several | - | - | -
4-Hydroxybenzyl Ketoprofen Glucuronide diffusion extracellular to periplasm | 4-Hydroxybenzyl Ketoprofen Glucuronide [extracellular space] ⇌ 4-Hydroxybenzyl Ketoprofen Glucuronide [periplasm] | several | - | - | -
Glucuronate transport in via proton symport 4-Hydroxybenzyl Ketoprofen Glucuronide, periplasmatic | 4-Hydroxybenzyl Ketoprofen Glucuronide [periplasm] + H+ [periplasm] → 4-Hydroxybenzyl Ketoprofen Glucuronide [cytosol] + H+ [cytosol] | several | - | - | -
beta-glucuronidase reaction product export 4-Hydroxybenzyl Ketoprofen, periplasmatic | 4-Hydroxybenzyl Ketoprofen [cytosol] → 4-Hydroxybenzyl Ketoprofen [periplasm] | several | - | - | -
4-Hydroxybenzyl Ketoprofen diffusion extracellular to periplasm | 4-Hydroxybenzyl Ketoprofen [extracellular space] ⇌ 4-Hydroxybenzyl Ketoprofen [periplasm] | several | - | - | -
4-Hydroxy Levamisole Glucuronide diffusion extracellular to periplasm | 4-Hydroxy Levamisole Glucuronide [extracellular space] ⇌ 4-Hydroxy Levamisole Glucuronide [periplasm] | several | - | - | -
Glucuronate transport in via proton symport 4-Hydroxy Levamisole Glucuronide, periplasmatic | 4-Hydroxy Levamisole Glucuronide [periplasm] + H+ [periplasm] → 4-Hydroxy Levamisole Glucuronide [cytosol] + H+ [cytosol] | several | - | - | -
beta-glucuronidase reaction product export 4-Hydroxy Levamisole (M1), periplasmatic | 4-Hydroxy Levamisole (M1) [cytosol] → 4-Hydroxy Levamisole (M1) [periplasm] | several | - | - | -
4-Hydroxy Levamisole (M1) diffusion extracellular to periplasm | 4-Hydroxy Levamisole (M1) [extracellular space] ⇌ 4-Hydroxy Levamisole (M1) [periplasm] | several | - | - | -
4-Hydroxymethamphetamine Glucuronide diffusion extracellular to periplasm | 4-Hydroxymethamphetamine Glucuronide [extracellular space] ⇌ 4-Hydroxymethamphetamine Glucuronide [periplasm] | several | - | - | -
Glucuronate transport in via proton symport 4-Hydroxymethamphetamine Glucuronide, periplasmatic | 4-Hydroxymethamphetamine Glucuronide [periplasm] + H+ [periplasm] → 4-Hydroxymethamphetamine Glucuronide [cytosol] + H+ [cytosol] | several | - | - | -
beta-glucuronidase reaction product export 4-Hydroxymethamphetamine, periplasmatic | 4-Hydroxymethamphetamine [cytosol] → 4-Hydroxymethamphetamine [periplasm] | several | - | - | -
4-Hydroxymethamphetamine diffusion extracellular to periplasm | 4-Hydroxymethamphetamine [extracellular space] ⇌ 4-Hydroxymethamphetamine [periplasm] | several | - | - | -
4-Hydroxypropranolol Glucuronide diffusion extracellular to periplasm | 4-Hydroxypropranolol Glucuronide [extracellular space] ⇌ 4-Hydroxypropranolol Glucuronide [periplasm] | several | - | - | -
Glucuronate transport in via proton symport 4-Hydroxypropranolol Glucuronide, periplasmatic | 4-Hydroxypropranolol Glucuronide [periplasm] + H+ [periplasm] → 4-Hydroxypropranolol Glucuronide [cytosol] + H+ [cytosol] | several | - | - | -
beta-glucuronidase reaction product export 4-Hydroxypropanolol, periplasmatic | 4-Hydroxypropanolol [cytosol] → 4-Hydroxypropanolol [periplasm] | several | - | - | -
4-Hydroxypropanolol diffusion extracellular to periplasm | 4-Hydroxypropanolol [extracellular space] ⇌ 4-Hydroxypropanolol [periplasm] | several | - | - | -
4-Hydroxy Triazolam Glucuronide diffusion extracellular to periplasm | 4-Hydroxy Triazolam Glucuronide [extracellular space] ⇌ 4-Hydroxy Triazolam Glucuronide [periplasm] | several | - | - | -
Glucuronate transport in via proton symport 4-Hydroxy Triazolam Glucuronide, periplasmatic | 4-Hydroxy Triazolam Glucuronide [periplasm] + H+ [periplasm] → 4-Hydroxy Triazolam Glucuronide [cytosol] + H+ [cytosol] | several | - | - | -
beta-glucuronidase reaction product export 4-Hydroxytriazolam, periplasmatic | 4-Hydroxytriazolam [cytosol] → 4-Hydroxytriazolam [periplasm] | several | - | - | -
4-Hydroxytriazolam diffusion extracellular to periplasm | 4-Hydroxytriazolam [extracellular space] ⇌ 4-Hydroxytriazolam [periplasm] | several | - | - | -
4-Hydroxyvoriconazole Glucuronide diffusion extracellular to periplasm | 4-Hydroxyvoriconazole Glucuronide [extracellular space] ⇌ 4-Hydroxyvoriconazole Glucuronide [periplasm] | several | - | - | -
Glucuronate transport in via proton symport 4-Hydroxyvoriconazole Glucuronide, periplasmatic | 4-Hydroxyvoriconazole Glucuronide [periplasm] + H+ [periplasm] → 4-Hydroxyvoriconazole Glucuronide [cytosol] + H+ [cytosol] | several | - | - | -
beta-glucuronidase reaction product export 4-Hydroxyvoriconazole, periplasmatic | 4-Hydroxyvoriconazole [cytosol] → 4-Hydroxyvoriconazole [periplasm] | several | - | - | -
4-Hydroxyvoriconazole diffusion extracellular to periplasm | 4-Hydroxyvoriconazole [extracellular space] ⇌ 4-Hydroxyvoriconazole [periplasm] | several | - | - | -
5-aminosalicylic acid (Mesalamine) diffusion extracellular to periplasm | 5-Aminosalicylic Acid (Mesalamine) [extracellular space] ⇌ 5-Aminosalicylic Acid (Mesalamine) [periplasm] | several | - | - | -
5-aminosalicylic acid permease, periplasmatic | 5-Aminosalicylic Acid (Mesalamine) [periplasm] ⇌ 5-Aminosalicylic Acid (Mesalamine) [cytosol] | several | - | - | -
5-Fluorouracil diffusion extracellular to periplasm | 5-Fluorouracil [extracellular space] ⇌ 5-Fluorouracil [periplasm] | several | - | - | -
5-Fluorouracil transport via Faciliated Diffusion, periplasmatic | 5-Fluorouracil [periplasm] ⇌ 5-Fluorouracil [cytosol] | several | - | - | -
5-Methyltetrahydrofolate diffusion extracellular to periplasm | 5-Methyltetrahydrofolate [extracellular space] ⇌ 5-Methyltetrahydrofolate [periplasm] | several | - | - | -
5-hydroxy-fluvastatin-glucuronide diffusion extracellular to periplasm | 5-hydroxy-fluvastatin-glucuronide [extracellular space] ⇌ 5-hydroxy-fluvastatin-glucuronide [periplasm] | several | - | - | -
Glucuronate transport in via proton symport 5-hydroxy-fluvastatin-glucuronide, periplasmatic | 5-hydroxy-fluvastatin-glucuronide [periplasm] + H+ [periplasm] → 5-hydroxy-fluvastatin-glucuronide [cytosol] + H+ [cytosol] | several | - | - | -
beta-glucuronidase reaction product export 5-hydroxy-fluvastatin, periplasmatic | 5-hydroxy-fluvastatin [cytosol] → 5-hydroxy-fluvastatin [periplasm] | several | - | - | -
5-hydroxy-fluvastatin diffusion extracellular to periplasm | 5-hydroxy-fluvastatin [extracellular space] ⇌ 5-hydroxy-fluvastatin [periplasm] | several | - | - | -
5-Hydroxy-Sulfapyridine-O-Glucuronide diffusion extracellular to periplasm | 5-Hydroxy-Sulfapyridine-O-Glucuronide [extracellular space] ⇌ 5-Hydroxy-Sulfapyridine-O-Glucuronide [periplasm] | several | - | - | -
Glucuronate transport in via proton symport 5-Hydroxy-Sulfapyridine-O-Glucuronide, periplasmatic | 5-Hydroxy-Sulfapyridine-O-Glucuronide [periplasm] + H+ [periplasm] → 5-Hydroxy-Sulfapyridine-O-Glucuronide [cytosol] + H+ [cytosol] | several | - | - | -
beta-glucuronidase reaction product export 5-Hydroxy-Sulfapyridine, periplasmatic | 5-Hydroxy-Sulfapyridine [cytosol] → 5-Hydroxy-Sulfapyridine [periplasm] | several | - | - | -
5-Hydroxy-Sulfapyridine diffusion extracellular to periplasm | 5-Hydroxy-Sulfapyridine [extracellular space] ⇌ 5-Hydroxy-Sulfapyridine [periplasm] | several | - | - | -
6-beta-OH-gliclazide-glucuronide diffusion extracellular to periplasm | 6-beta-OH-gliclazide-glucuronide [extracellular space] ⇌ 6-beta-OH-gliclazide-glucuronide [periplasm] | several | - | - | -
Glucuronate transport in via proton symport 6-beta-OH-gliclazide-glucuronide, periplasmatic | 6-beta-OH-gliclazide-glucuronide [periplasm] + H+ [periplasm] → 6-beta-OH-gliclazide-glucuronide [cytosol] + H+ [cytosol] | several | - | - | -
beta-glucuronidase reaction product export 6-beta-OH-gliclazide, periplasmatic | 6-beta-OH-gliclazide [cytosol] → 6-beta-OH-gliclazide [periplasm] | several | - | - | -
6-beta-OH-gliclazide diffusion extracellular to periplasm | 6-beta-OH-gliclazide [extracellular space] ⇌ 6-beta-OH-gliclazide [periplasm] | several | - | - | -
6-hydroxy-fluvastatin-glucuronide diffusion extracellular to periplasm | 6-hydroxy-fluvastatin-glucuronide [extracellular space] ⇌ 6-hydroxy-fluvastatin-glucuronide [periplasm] | several | - | - | -
Glucuronate transport in via proton symport 6-hydroxy-fluvastatin-glucuronide, periplasmatic | 6-hydroxy-fluvastatin-glucuronide [periplasm] + H+ [periplasm] → 6-hydroxy-fluvastatin-glucuronide [cytosol] + H+ [cytosol] | several | - | - | -
beta-glucuronidase reaction product export 6-hydroxy-fluvastatin, periplasmatic | 6-hydroxy-fluvastatin [cytosol] → 6-hydroxy-fluvastatin [periplasm] | several | - | - | -
6-hydroxy-fluvastatin diffusion extracellular to periplasm | 6-hydroxy-fluvastatin [extracellular space] ⇌ 6-hydroxy-fluvastatin [periplasm] | several | - | - | -
7-Aminoclonazepam diffusion extracellular to periplasm | 7-Aminoclonazepam [extracellular space] ⇌ 7-Aminoclonazepam [periplasm] | several | - | - | -
7-beta-OH-gliclazide-glucuronide diffusion extracellular to periplasm | 7-beta-OH-gliclazide-glucuronide [extracellular space] ⇌ 7-beta-OH-gliclazide-glucuronide [periplasm] | several | - | - | -
Glucuronate transport in via proton symport (in),7-beta-OH-gliclazide-glucuronide, periplasmatic | 7-beta-OH-gliclazide-glucuronide [periplasm] + H+ [periplasm] → 7-beta-OH-gliclazide-glucuronide [cytosol] + H+ [cytosol] | several | - | - | -
beta-glucuronidase reaction product export,7-beta-OH-gliclazide, periplasmatic | 7-beta-OH-gliclazide [cytosol] → 7-beta-OH-gliclazide [periplasm] | several | - | - | -
7-beta-OH-gliclazide diffusion extracellular to periplasm | 7-beta-OH-gliclazide [extracellular space] ⇌ 7-beta-OH-gliclazide [periplasm] | several | - | - | -
7-Dehydrochenodeoxycholate diffusion extracellular to periplasm | 7-Dehydrochenodeoxycholate [extracellular space] ⇌ 7-Dehydrochenodeoxycholate [periplasm] | several | - | - | -
3alpha,12alpha-Dihydroxy-7-oxo-5beta-cholanate diffusion extracellular to periplasm | 3alpha,12alpha-Dihydroxy-7-oxo-5beta-cholanate [extracellular space] ⇌ 3alpha,12alpha-Dihydroxy-7-oxo-5beta-cholanate [periplasm] | several | - | - | -
Bile acid transport, 7-Dehydrocholate, periplasmatic | 3alpha,12alpha-Dihydroxy-7-oxo-5beta-cholanate [periplasm] + H+ [periplasm] ⇌ 3alpha,12alpha-Dihydroxy-7-oxo-5beta-cholanate [cytosol] + H+ [cytosol] | several | - | - | -
7-hydroxy-Efavirenz Glucuronide diffusion extracellular to periplasm | 7-hydroxy-Efavirenz Glucuronide [extracellular space] ⇌ 7-hydroxy-Efavirenz Glucuronide [periplasm] | several | - | - | -
Glucuronate transport in via proton symport 7-hydroxy-Efavirenz Glucuronide, periplasmatic | 7-hydroxy-Efavirenz Glucuronide [periplasm] + H+ [periplasm] → 7-hydroxy-Efavirenz Glucuronide [cytosol] + H+ [cytosol] | several | - | - | -
beta-glucuronidase reaction product export 7-hydroxy-Efavirenz, periplasmatic | 7-hydroxy-Efavirenz [cytosol] → 7-hydroxy-Efavirenz [periplasm] | several | - | - | -
7-hydroxy-Efavirenz diffusion extracellular to periplasm | 7-hydroxy-Efavirenz [extracellular space] ⇌ 7-hydroxy-Efavirenz [periplasm] | several | - | - | -
8,14-Dihydroxyefavirenz Glucuronide diffusion extracellular to periplasm | 8,14-Dihydroxyefavirenz Glucuronide [extracellular space] ⇌ 8,14-Dihydroxyefavirenz Glucuronide [periplasm] | several | - | - | -
Glucuronate transport in via proton symport 8 14-Dihydroxyefavirenz Glucuronide, periplasmatic | 8,14-Dihydroxyefavirenz Glucuronide [periplasm] + H+ [periplasm] → 8,14-Dihydroxyefavirenz Glucuronide [cytosol] + H+ [cytosol] | several | - | - | -
beta-glucuronidase reaction product export 8 14-Dihydroxyefavirenz, periplasmatic | 8,14-Dihydroxyefavirenz [cytosol] → 8,14-Dihydroxyefavirenz [periplasm] | several | - | - | -
8,14-Dihydroxyefavirenz diffusion extracellular to periplasm | 8,14-Dihydroxyefavirenz [extracellular space] ⇌ 8,14-Dihydroxyefavirenz [periplasm] | several | - | - | -
8-hydroxy-Efavirenz Glucuronide diffusion extracellular to periplasm | 8-hydroxy-Efavirenz Glucuronide [extracellular space] ⇌ 8-hydroxy-Efavirenz Glucuronide [periplasm] | several | - | - | -
Glucuronate transport in via proton symport 8-hydroxy-Efavirenz Glucuronide, periplasmatic | 8-hydroxy-Efavirenz Glucuronide [periplasm] + H+ [periplasm] → 8-hydroxy-Efavirenz Glucuronide [cytosol] + H+ [cytosol] | several | - | - | -
beta-glucuronidase reaction product export 8-hydroxy-Efavirenz, periplasmatic | 8-hydroxy-Efavirenz [cytosol] → 8-hydroxy-Efavirenz [periplasm] | several | - | - | -
8-hydroxy-Efavirenz diffusion extracellular to periplasm | 8-hydroxy-Efavirenz [extracellular space] ⇌ 8-hydroxy-Efavirenz [periplasm] | several | - | - | -
N-Acetyl-5-Aminosalicylic Acid permease, periplasmatic | N-Acetyl-5-Aminosalicylic Acid [cytosol] ⇌ N-Acetyl-5-Aminosalicylic Acid [periplasm] | several | - | - | -
N-Acetyl-5-Aminosalicylic Acid diffusion extracellular to periplasm | N-Acetyl-5-Aminosalicylic Acid [extracellular space] ⇌ N-Acetyl-5-Aminosalicylic Acid [periplasm] | several | - | - | -
acetoacetate diffusion extracellular to periplasm | Acetoacetate [extracellular space] ⇌ Acetoacetate [periplasm] | several | - | - | -
Acetoacetate Transport via Proton Symport, periplasmatic | Acetoacetate [periplasm] + H+ [periplasm] ⇌ Acetoacetate [cytosol] + H+ [cytosol] | several | - | - | -
acetaldehyde diffusion extracellular to periplasm | Acetaldehyde [extracellular space] ⇌ Acetaldehyde [periplasm] | several | - | - | -
Acetaldehyde Reversible Transport, periplasmatic | Acetaldehyde [periplasm] ⇌ Acetaldehyde [cytosol] | several | - | - | -
N-acetyl-D-glucosamine diffusion extracellular to periplasm | N-acetyl-D-glucosamine [extracellular space] ⇌ N-acetyl-D-glucosamine [periplasm] | several | - | - | -
N-Acetyl-D-glucosamine transport via PEP:Pyr PTS, periplasmatic | N-acetyl-D-glucosamine [periplasm] + Phosphoenolpyruvate [cytosol] → N-acetyl-D-glucosamine 6-phosphate(2-) [cytosol] + Pyruvate [cytosol] | several | - | - | -
N-Acetylisoniazid permease, periplasmatic | N-Acetylisoniazid [cytosol] ⇌ N-Acetylisoniazid [periplasm] | several | - | - | -
N-Acetylisoniazid diffusion extracellular to periplasm | N-Acetylisoniazid [extracellular space] ⇌ N-Acetylisoniazid [periplasm] | several | - | - | -
Acetaminophen glucuronide diffusion extracellular to periplasm | Acetaminophen glucuronide [extracellular space] ⇌ Acetaminophen glucuronide [periplasm] | several | - | - | -
Glucuronate transport in via proton symport Acetaminophen glucuronide, periplasmatic | Acetaminophen glucuronide [periplasm] + H+ [periplasm] → Acetaminophen glucuronide [cytosol] + H+ [cytosol] | several | - | - | -
Acetaminophen Glucuronide diffusion extracellular to periplasm | Acetaminophen Glucuronide [extracellular space] ⇌ Acetaminophen Glucuronide [periplasm] | several | - | - | -
Glucuronate transport in via proton symport Acetaminophen Glucuronide, periplasmatic | Acetaminophen Glucuronide [periplasm] + H+ [periplasm] → Acetaminophen Glucuronide [cytosol] + H+ [cytosol] | several | - | - | -
beta-glucuronidase reaction product export Acetaminophen, periplasmatic | acetaminophen/ paracetamol [cytosol] → acetaminophen/ paracetamol [periplasm] | several | - | - | -
acetaminophen/ paracetamol diffusion extracellular to periplasm | acetaminophen/ paracetamol [extracellular space] ⇌ acetaminophen/ paracetamol [periplasm] | several | - | - | -
Acetyl 4-Aminobenzoylglycine Glucuronide diffusion extracellular to periplasm | Acetyl 4-Aminobenzoylglycine Glucuronide [extracellular space] ⇌ Acetyl 4-Aminobenzoylglycine Glucuronide [periplasm] | several | - | - | -
Glucuronate transport in via proton symport Acetyl 4-Aminobenzoylglycine Glucuronide, periplasmatic | Acetyl 4-Aminobenzoylglycine Glucuronide [periplasm] + H+ [periplasm] → Acetyl 4-Aminobenzoylglycine Glucuronide [cytosol] + H+ [cytosol] | several | - | - | -
beta-glucuronidase reaction product export Acetyl 4-Aminobenzoylglycine, periplasmatic | Acetyl 4-Aminobenzoylglycine [cytosol] → Acetyl 4-Aminobenzoylglycine [periplasm] | several | - | - | -
Acetyl 4-Aminobenzoylglycine diffusion extracellular to periplasm | Acetyl 4-Aminobenzoylglycine [extracellular space] ⇌ Acetyl 4-Aminobenzoylglycine [periplasm] | several | - | - | -
acetate diffusion extracellular to periplasm | Acetate [extracellular space] ⇌ Acetate [periplasm] | several | - | - | -
acetate transporter, periplasmatic | Acetate [periplasm] ⇌ Acetate [cytosol] | several | - | - | -
Adenosine diffusion extracellular to periplasm | Adenosine [extracellular space] ⇌ Adenosine [periplasm] | several | - | - | -
Adenosine Transport Cnt3, periplasmatic | Adenosine [periplasm] + H+ [periplasm] ⇌ Adenosine [cytosol] + H+ [cytosol] | several | - | - | -
Adenosylcobalamin diffusion extracellular to periplasm | Adenosylcobalamin [extracellular space] ⇌ Adenosylcobalamin [periplasm] | several | - | - | -
Adenosylcobalamin transport via ABC system, periplasmatic | Adenosylcobalamin [periplasm] + ATP [cytosol] + H2O [cytosol] → Adenosylcobalamin [cytosol] + ADP [cytosol] + H+ [cytosol] + phosphate [cytosol] | several | - | - | -
Release of B12 by SIMPle Diffusion, periplasmatic | Adenosylcobalamin [cytosol] → Adenosylcobalamin [periplasm] | several | - | - | -
2-Oxoglutarate diffusion extracellular to periplasm | 2-Oxoglutarate [extracellular space] ⇌ 2-Oxoglutarate [periplasm] | several | - | - | -
2-oxoglutarate reversible transport via symport, periplasmatic | 2-Oxoglutarate [periplasm] + H+ [periplasm] ⇌ 2-Oxoglutarate [cytosol] + H+ [cytosol] | several | - | - | -
L-alanyl-L-aspartate diffusion extracellular to periplasm | L-alanyl-L-aspartate [extracellular space] ⇌ L-alanyl-L-aspartate [periplasm] | several | - | - | -
L-alanyl-L-aspartate transport via ABC system, periplasmatic | L-alanyl-L-aspartate [periplasm] + ATP [cytosol] + H2O [cytosol] → ADP [cytosol] + L-alanyl-L-aspartate [cytosol] + H+ [cytosol] + phosphate [cytosol] | several | - | - | -

Subsystem: Transport, periplasmatic